Cardiolipin Biosynthesis CL(18:0/18:0/18:2(9Z,12Z)/20:4(8Z,11Z,14Z,17Z)) (SMP0099078, PW100101)

Organism: Drosophila melanogaster
Category: Metabolic

Description:
Cardiolipin (CL) is an important component of the inner mitochondrial membrane where it constitutes about 20% of the total lipid composition. It is essential for the optimal function of numerous enzymes that are involved in mitochondrial energy metabolism (Wikipedia). Cardiolipin biosynthesis occurs mainly in the mitochondria, but there also exists an alternative synthesis route for CDP-diacylglycerol that takes place in the endoplasmic reticulum. This second route may supplement this pathway. All membrane-localized enzymes are coloured dark green in the image. First, dihydroxyacetone phosphate (or glycerone phosphate) from glycolysis is used by the cytosolic enzyme glycerol-3-phosphate dehydrogenase [NAD(+)] to synthesize sn-glycerol 3-phosphate. Second, the mitochondrial outer membrane enzyme glycerol-3-phosphate acyltransferase esterifies an acyl-group to the sn-1 position of sn-glycerol 3-phosphate to form 1-acyl-sn-glycerol 3-phosphate (lysophosphatidic acid or LPA). Third, the enzyme 1-acyl-sn-glycerol-3-phosphate acyltransferase converts LPA into phosphatidic acid (PA or 1,2-diacyl-sn-glycerol 3-phosphate) by esterifying an acyl-group to the sn-2 position of the glycerol backbone. PA is then transferred to the inner mitochondrial membrane to continue cardiolipin synthesis. Fourth, magnesium-dependent phosphatidate cytidylyltransferase catalyzes the conversion of PA into CDP-diacylglycerol. Fifth, CDP-diacylglycerol--glycerol-3-phosphate 3-phosphatidyltransferase synthesizes phosphatidylglycerophosphate (PGP). Sixth, phosphatidylglycerophosphatase and protein-tyrosine phosphatase dephosphorylates PGP to form phosphatidylglycerol (PG). Last, cardiolipin synthase catalyzes the synthesis of cardiolipin by transferring a phosphatidyl group from a second CDP-diacylglycerol to PG. It requires a divalent metal cation cofactor.

Reactions:
1. NADH + Dihydroxyacetone phosphate + Hydrogen Ion => NAD + Glycerol 3-phosphate; enzyme: Glycerol-3-phosphate dehydrogenase [NAD(+)], cytoplasmic (Gpdh)
2. Stearoyl-CoA + Glycerol 3-phosphate => Coenzyme A + LPA(18:0/0:0); enzyme: BcDNA.GH07066 (mino)
3. Stearoyl-CoA + LPA(18:0/0:0) => Coenzyme A + PA(18:0/18:0); enzyme: 1-acyl-sn-glycerol-3-phosphate acyltransferase (Agpat1)
4. Transport: PA(18:0/18:0) [Mitochondrial Outer Membrane] => PA(18:0/18:0) [Mitochondrial Inner Membrane]
5. Cytidine triphosphate + PA(18:0/18:0) => Pyrophosphate + CDP-DG(18:0/18:0); enzyme: Phosphatidate cytidylyltransferase (CdsA-RA); EC 2.7.7.41
6. CDP-DG(18:0/18:0) + Glycerol 3-phosphate => Cytidine monophosphate + PGP(18:0/18:0); enzyme: CDP-diacylglycerol--glycerol-3-phosphate 3-phosphatidyltransferase (PL D); EC 2.7.8.5
7. Water + PGP(18:0/18:0) => PG(18:0/18:0) + Phosphate; enzyme: Phosphatidylglycerophosphatase and protein-tyrosine phosphatase 1 (PTPMT1)
8. PG(18:0/18:0) + CDP-DG(18:2(9Z,12Z)/20:4(8Z,11Z,14Z,17Z)) => Cytidine monophosphate + CL(18:0/18:0/18:2(9Z,12Z)/20:4(8Z,11Z,14Z,17Z)); enzyme: Probable cardiolipin synthase (CMP-forming) (CLS)

Linked pathways:
Glycolysis via Dihydroxyacetone phosphate

Proteins:
Phosphatidate cytidylyltransferase (CdsA-RA, B6IDT4); BcDNA.GH07066 (mino, Q9Y137); 1-acyl-sn-glycerol-3-phosphate acyltransferase (Agpat1, Q9VYJ4); Glycerol-3-phosphate dehydrogenase [NAD(+)], cytoplasmic (Gpdh, Q9VML0); CDP-diacylglycerol--glycerol-3-phosphate 3-phosphatidyltransferase (PL D, Q9VE36); Phosphatidylglycerophosphatase and protein-tyrosine phosphatase 1 (PTPMT1, Q9VCI6); Probable cardiolipin synthase (CMP-forming) (CLS, Q9VBN4)

Metabolites:
CDP-DG(18:0/18:0); CDP-DG(18:2(9Z,12Z)/20:4(8Z,11Z,14Z,17Z)); CL(18:0/18:0/18:2(9Z,12Z)/20:4(8Z,11Z,14Z,17Z)); Coenzyme A; Cytidine monophosphate; Cytidine triphosphate; Dihydroxyacetone phosphate; Glycerol 3-phosphate; Hydrogen Ion; LPA(18:0/0:0); NAD; NADH; PA(18:0/18:0); PG(18:0/18:0); PGP(18:0/18:0); Phosphate; Pyrophosphate; Stearoyl-CoA; Water

References:
PMID 21676256, PMID 22409430